One subsystem of 1362_or_mb1_mdr_rdr_dp_mb2_lib_bz_fix (JorgeAEP/JorgeEspejel_MasterThesis), a genome-scale metabolic model of an organism or community that the file does not name: 3 reactions and 4 genes.
The model file names no subsystems; reactions are grouped by the subsystem or pathway that their identifiers have in BiGG, VMH, KEGG or MetaCyc, so a group may be only a fragment of its pathway.

reaction | equation | compartment | EC | gene rule | PMID
Acid phosphatase (FMN) | FMN + H2O => Phosphate + Riboflavin | cytosol | 3.1.3.102, 3.1.3.2 | EBJKAJ_01711 or EBJKAJ_03616 | -
GTP cyclohydrolase II | GTP + 3 H2O => 2 5 Diamino 6 hydroxy 4 5 phosphoribosylamino pyrimidine + Formate + 2 H+ + Diphosphate | cytosol | - | EBJKAJ_02069 | -
Diaminohydroxyphosphoribosylaminopyrimidine deaminase | 2 5 Diamino 6 hydroxy 4 5 phosphoribosylamino pyrimidine + H2O + H+ => 5-Amino-6-(5'-phosphoribosylamino)uracil + Ammonium | cytosol | - | EBJKAJ_02066 | -

Subsystem: Riboflavin metabolism